Path2Models BMID000000141182: Ascorbate and aldarate metabolism
Organism: Sphaerochaeta pleomorpha (strain ATCC BAA-1885 / DSM 22778 / Grapes)
7 reactions and 7 genes.
The model assigns no subsystems; reactions are grouped by the KEGG pathway of their KEGG reaction, so a group may be only a fragment of its pathway. Arrows are two-way because the pipeline did not curate directions.

1. L-ribulose-5-phosphate 4-epimerase (MNXR4588_i), EC 5.1.3.4
   D-xylulose 5-phosphate(2-) ⇌ L-ribulose 5-phosphate(2-)  (intracellular)
   Genes: SpiGrapes_0620

2. 3-Dehydro-L-gulonate:NADP+ 2-oxidoreductase (MNXR5409_i), EC 1.1.1.130
   H(+) + NADPH + 2,3-diketogulonate ⇌ NADP(+) + 3-dehydro-L-gulonate  (intracellular)
   Genes: SpiGrapes_1800 or SpiGrapes_2576

3. 3-Dehydro-L-gulonate:NAD+ 2-oxidoreductase (MNXR1722_i), EC 1.1.1.130
   H(+) + NADH(2-) + 2,3-diketogulonate ⇌ 3-dehydro-L-gulonate + NAD(+)  (intracellular)
   Genes: SpiGrapes_1800 or SpiGrapes_2576

4. UDP-glucose:NAD+ 6-oxidoreductase (MNXR24865_i), EC 1.1.1.22
   H2O + UDP-D-glucose(2-) + 2 NAD(+) ⇌ 3 H(+) + 2 NADH(2-) + UDP-alpha-D-glucuronate(3-)  (intracellular)
   Genes: SpiGrapes_1572

5. D-Glucarate hydro-lyase (MNXR2675_i), EC 4.2.1.40
   H2O + 5-dehydro-4-deoxy-D-glucarate(2-) ⇌ D-glucarate  (intracellular)
   Genes: SpiGrapes_1719

6. D-glucarate hydro-lyase (MNXR17798_i), EC 4.2.1.40
   H2O + 2-dehydro-3-deoxy-D-glucarate(2-) ⇌ D-glucarate  (intracellular)
   Genes: SpiGrapes_1719

7. galactarate hydro-lyase (5-dehydro-4-deoxy-D-glucarate-forming) (MNXR2498_i), EC 4.2.1.42
   H2O + 5-dehydro-4-deoxy-D-glucarate(2-) ⇌ D-galactarate  (intracellular)
   Genes: SpiGrapes_0542 or SpiGrapes_1714

Genes: SpiGrapes_0620, SpiGrapes_1572, SpiGrapes_1800, SpiGrapes_2576, SpiGrapes_1719, SpiGrapes_0542, SpiGrapes_1714